17514 (SBRG/Pseudomonas_putida_GEMs): Glycerophospholipid metabolism
Organism: an organism or community that the file does not name
144 reactions and 23 genes.
The model file names no subsystems; reactions are grouped by the subsystem or pathway that their identifiers have in BiGG, VMH, KEGG or MetaCyc, so a group may be only a fragment of its pathway.

- 2-Acyl-sn-glycero-3-phosphoglycerol (n-C16:0) + Palmitoyl-ACP (n-C16:0ACP) => Acyl carrier protein + Phosphatidylglycerol (dihexadecanoyl, n-C16:0) in the cytosol. 2 acyl acyl carrier protein glycerophospho glycerol acyltransferase n C160 (EC 2.3.1.40), encoded by PP_1700.
- 2-Acyl-sn-glycero-3-phosphoglycerol (n-C16:1) + Cis-hexadec-9-enoyl-[acyl-carrier protein] (n-C16:1) => Acyl carrier protein + Phosphatidylglycerol (dihexadec-9-enoyl, n-C16:1) in the cytosol. 2 acyl acyl carrier protein glycerophospho glycerol acyltransferase n C160 (EC 2.3.1.40), encoded by PP_1700.
- 2 S-Adenosyl-L-methionine + Phosphatidylglycerol (dihexadec-9-enoyl, n-C16:1) => 2 S-Adenosyl-L-homocysteine + Cyclopropane phosphatidylglycerol (dihexadec-9,10-cyclo-anoyl, n-C16:0 cyclo) + 2 H+ in the cytosol. cyclopropane fatty acid synthase Phosphatidylglycerol n C160 (EC 2.1.1.79), encoded by PP_2734 or PP_5365.
- 2-Acyl-sn-glycero-3-phosphoglycerol (n-C18:0) + Octadecanoyl-ACP (n-C18:0ACP) => Acyl carrier protein + Phosphatidylglycerol (dioctadecanoyl, n-C18:0) in the cytosol. 2 acyl acyl carrier protein glycerophospho glycerol acyltransferase n C160 (EC 2.3.1.40), encoded by PP_1700.
- 2-Acyl-sn-glycero-3-phosphoglycerol (n-C18:1) + Cis-octadec-11-enoyl-[acyl-carrier protein] (n-C18:1) => Acyl carrier protein + Phosphatidylglycerol (dioctadec-11-enoyl, n-C18:1) in the cytosol. 2 acyl acyl carrier protein glycerophospho glycerol acyltransferase n C160 (EC 2.3.1.40), encoded by PP_1700.
- 2 S-Adenosyl-L-methionine + Phosphatidylglycerol (dioctadec-11-enoyl, n-C18:1) => 2 S-Adenosyl-L-homocysteine + Cyclopropane phosphatidylglycerol (dioctadec-11,12-cyclo-anoyl, n-C18:0 cyclo) + 2 H+ in the cytosol. cyclopropane fatty acid synthase Phosphatidylglycerol n C180 (EC 2.1.1.79), encoded by PP_2734.
- 2-Acyl-sn-glycero-3-phosphoethanolamine (n-C16:0) + Palmitoyl-ACP (n-C16:0ACP) => Acyl carrier protein + Phosphatidylethanolamine (dihexadecanoyl, n-C16:0) in the cytosol. 2 acyl acyl carrier protein glycerophospho glycerol acyltransferase n C160 (EC 2.3.1.40), encoded by PP_1700.
- 2-Acyl-sn-glycero-3-phosphoethanolamine (n-C16:1) + Cis-hexadec-9-enoyl-[acyl-carrier protein] (n-C16:1) => Acyl carrier protein + Phosphatidylethanolamine (dihexadec-9enoyl, n-C16:1) in the cytosol. 2 acyl acyl carrier protein glycerophospho glycerol acyltransferase n C160 (EC 2.3.1.40), encoded by PP_1700.
- 2 S-Adenosyl-L-methionine + Phosphatidylethanolamine (dihexadec-9enoyl, n-C16:1) => 2 S-Adenosyl-L-homocysteine + Cyclopropane phosphatidylethanolamine (dihexadec-9,10-cyclo-anoyl, n-C16:0 cyclo) + 2 H+ in the cytosol. cyclopropane fatty acid synthase Phosphatidylethanolamine n C160 (EC 2.1.1.79), encoded by PP_2734 or PP_5365.
- 2-Acyl-sn-glycero-3-phosphoethanolamine (n-C18:0) + Octadecanoyl-ACP (n-C18:0ACP) => Acyl carrier protein + Phosphatidylethanolamine (dioctadecanoyl, n-C18:0) in the cytosol. 2 acyl acyl carrier protein glycerophospho glycerol acyltransferase n C160 (EC 2.3.1.40), encoded by PP_1700.
- 2-Acyl-sn-glycero-3-phosphoethanolamine (n-C18:1) + Cis-octadec-11-enoyl-[acyl-carrier protein] (n-C18:1) => Acyl carrier protein + Phosphatidylethanolamine (dioctadec-11-enoyl, n-C18:1) in the cytosol. 2 acyl acyl carrier protein glycerophospho glycerol acyltransferase n C160 (EC 2.3.1.40), encoded by PP_1700.
- 2 S-Adenosyl-L-methionine + Phosphatidylethanolamine (dioctadec-11-enoyl, n-C18:1) => 2 S-Adenosyl-L-homocysteine + Cyclopropane phosphatidylethanolamine (dioctadec-11,12-cyclo-anoyl, n-C18:0 cyclo) + 2 H+ in the cytosol. cyclopropane fatty acid synthase Phosphatidylethanolamine n C180 (EC 2.1.1.79), encoded by PP_2734.
- Dodecanoyl-ACP (n-C12:0ACP) + H+ + Phosphate => Acyl carrier protein + Dodecanoly-phosphate (n-C12:0) in the cytosol. acyl acyl carrier protein phosphate acyltransferase C120, encoded by PP_1915 and PP_1912.
- Dodecanoly-phosphate (n-C12:0) + Glycerol 3-phosphate => 1-dodecanoyl-sn-glycerol 3-phosphate + H+ + Phosphate in the cytosol. acyl phosphateglycerol 3 phosphate acyltransferase C120, encoded by PP_0391.
- 1-dodecanoyl-sn-glycerol 3-phosphate + Dodecanoyl-ACP (n-C12:0ACP) => Acyl carrier protein + 1,2-didodecanoyl-sn-glycerol 3-phosphate in the cytosol. 1 tetradecanoyl sn glycerol 3 phosphate O acyltransferase n C120 (EC 2.3.1.51), encoded by PP_1844 or PP_0058.
- CTP + H+ + 1,2-didodecanoyl-sn-glycerol 3-phosphate => CDP-1,2-didodecanoylglycerol + Diphosphate in the cytosol. CDP diacylglycerol synthetase n C120 (EC 2.7.7.41), encoded by PP_1596.
- CDP-1,2-didodecanoylglycerol + Glycerol 3-phosphate => CMP + H+ + Phosphatidylglycerophosphate (didodecanoyl, n-C12:0) in the cytosol. Phosphatidylglycerol synthase n C120 (EC 2.7.8.5), encoded by PP_4097.
- H2O + Phosphatidylglycerophosphate (didodecanoyl, n-C12:0) => Phosphatidylglycerol (didodecanoyl, n-C12:0) + Phosphate in the cytosol. phosphatidylglycerol phosphate phosphatase n C140 (EC 3.1.3.27), encoded by PP_0520.
- CDP-1,2-didodecanoylglycerol + L-Serine => CMP + H+ + Phosphatidylserine (didodecanoyl, n-C12:0) in the cytosol. Phosphatidylserine syntase n C120 (EC 2.7.8.8), encoded by PP_4677 or PP_3664.
- H+ + Phosphatidylserine (didodecanoyl, n-C12:0) => CO2 + Phosphatidylethanolamine (didodecanoyl, n-C12:0) in the cytosol. Phosphatidylserine decarboxylase n C120 (EC 4.1.1.65), encoded by PP_4908.
- H2O + 1,2-didodecanoyl-sn-glycerol 3-phosphate => 1,2-Diacyl-sn-glycerol (didodecanoyl, n-C12:0) + Phosphate in the cytosol. Phosphatidate phosphatase n C120 (EC 3.1.3.4), no gene assigned.
- 1,2-Diacyl-sn-glycerol (didodecanoyl, n-C12:0) + ATP => ADP + H+ + 1,2-didodecanoyl-sn-glycerol 3-phosphate in the cytosol. diacylglycerol kinase n C120 (EC 2.7.1.107), encoded by PP_1636.
- H+ + Myristoyl-ACP (n-C14:0ACP) + Phosphate => Acyl carrier protein + Tetradecanoyl-phosphate (n-C14:0) in the cytosol. acyl acyl carrier protein phosphate acyltransferase C140, encoded by PP_1915 and PP_1912.
- Glycerol 3-phosphate + Tetradecanoyl-phosphate (n-C14:0) => 1-tetradecanoyl-sn-glycerol 3-phosphate + H+ + Phosphate in the cytosol. acyl phosphateglycerol 3 phosphate acyltransferase C140, encoded by PP_0391.
- 1-tetradecanoyl-sn-glycerol 3-phosphate + Myristoyl-ACP (n-C14:0ACP) => Acyl carrier protein + 1,2-ditetradecanoyl-sn-glycerol 3-phosphate in the cytosol. 1 tetradecanoyl sn glycerol 3 phosphate O acyltransferase n C140 (EC 2.3.1.51), encoded by PP_1844 or PP_0058.
- CTP + H+ + 1,2-ditetradecanoyl-sn-glycerol 3-phosphate => CDP-1,2-ditetradecanoylglycerol + Diphosphate in the cytosol. CDP diacylglycerol synthetase n C140 (EC 2.7.7.41), encoded by PP_1596.
- CDP-1,2-ditetradecanoylglycerol + Glycerol 3-phosphate => CMP + H+ + Phosphatidylglycerophosphate (ditetradecanoyl, n-C14:0) in the cytosol. Phosphatidylglycerol synthase n C140 (EC 2.7.8.5), encoded by PP_4097.
- H2O + Phosphatidylglycerophosphate (ditetradecanoyl, n-C14:0) => Phosphatidylglycerol (ditetradecanoyl, n-C14:0) + Phosphate in the cytosol. phosphatidylglycerol phosphate phosphatase n C140 (EC 3.1.3.27), encoded by PP_0520.
- CDP-1,2-ditetradecanoylglycerol + L-Serine => CMP + H+ + Phosphatidylserine (ditetradecanoyl, n-C14:0) in the cytosol. Phosphatidylserine syntase n C140 (EC 2.7.8.8), encoded by PP_3664 or PP_4677.
- H+ + Phosphatidylserine (ditetradecanoyl, n-C14:0) => CO2 + Phosphatidylethanolamine (ditetradecanoyl, n-C14:0) in the cytosol. Phosphatidylserine decarboxylase n C140 (EC 4.1.1.65), encoded by PP_4908.
- H2O + 1,2-ditetradecanoyl-sn-glycerol 3-phosphate => 1,2-Diacyl-sn-glycerol (ditetradecanoyl, n-C14:0) + Phosphate in the cytosol. Phosphatidate phosphatase n C140 (EC 3.1.3.4), no gene assigned.
- 1,2-Diacyl-sn-glycerol (ditetradecanoyl, n-C14:0) + ATP => ADP + H+ + 1,2-ditetradecanoyl-sn-glycerol 3-phosphate in the cytosol. diacylglycerol kinase n C140 (EC 2.7.1.107), encoded by PP_1636.
- H+ + Phosphate + Cis-tetradec-7-enoyl-[acyl-carrier protein] (n-C14:1) => Acyl carrier protein + Tetradecanoyl-phosphate (n-C14:1) in the cytosol. acyl acyl carrier protein phosphate acyltransferase C141, encoded by PP_1915 and PP_1912.
- Glycerol 3-phosphate + Tetradecanoyl-phosphate (n-C14:1) => 1-tetradec-7-enoyl-sn-glycerol 3-phosphate + H+ + Phosphate in the cytosol. acyl phosphateglycerol 3 phosphate acyltransferase C141, encoded by PP_0391.
- 1-tetradec-7-enoyl-sn-glycerol 3-phosphate + Cis-tetradec-7-enoyl-[acyl-carrier protein] (n-C14:1) => Acyl carrier protein + 1,2-ditetradec-7-enoyl-sn-glycerol 3-phosphate in the cytosol. 1 tetradec 7 enoyl sn glycerol 3 phosphate O acyltransferase n C141 (EC 2.3.1.51), encoded by PP_0058 or PP_1844.
- CTP + H+ + 1,2-ditetradec-7-enoyl-sn-glycerol 3-phosphate => CDP-1,2-ditetradec-7-enoylglycerol + Diphosphate in the cytosol. CDP diacylglycerol synthetase n C141 (EC 2.7.7.41), encoded by PP_1596.
- CDP-1,2-ditetradec-7-enoylglycerol + Glycerol 3-phosphate => CMP + H+ + Phosphatidylglycerophosphate (ditetradec-7-enoyl, n-C14:1) in the cytosol. Phosphatidylglycerol synthase n C141 (EC 2.7.8.5), encoded by PP_4097.
- H2O + Phosphatidylglycerophosphate (ditetradec-7-enoyl, n-C14:1) => Phosphatidylglycerol (ditetradec-7-enoyl, n-C14:1) + Phosphate in the cytosol. phosphatidylglycerol phosphate phosphatase n C141 (EC 3.1.3.27), encoded by PP_0520.
- CDP-1,2-ditetradec-7-enoylglycerol + L-Serine => CMP + H+ + Phosphatidylserine (ditetradec-7-enoyl, n-C14:1) in the cytosol. Phosphatidylserine syntase n C141 (EC 2.7.8.8), encoded by PP_3664 or PP_4677.
- H+ + Phosphatidylserine (ditetradec-7-enoyl, n-C14:1) => CO2 + Phosphatidylethanolamine (ditetradec-7-enoyl, n-C14:1) in the cytosol. Phosphatidylserine decarboxylase n C141 (EC 4.1.1.65), encoded by PP_4908.
- H2O + 1,2-ditetradec-7-enoyl-sn-glycerol 3-phosphate => 1,2-Diacyl-sn-glycerol (ditetradec-7-enoyl, n-C14:1) + Phosphate in the cytosol. Phosphatidate phosphatase n C141 (EC 3.1.3.4), no gene assigned.
- 1,2-Diacyl-sn-glycerol (ditetradec-7-enoyl, n-C14:1) + ATP => ADP + H+ + 1,2-ditetradec-7-enoyl-sn-glycerol 3-phosphate in the cytosol. diacylglycerol kinase n C141 (EC 2.7.1.107), encoded by PP_1636.
- H+ + Palmitoyl-ACP (n-C16:0ACP) + Phosphate => Acyl carrier protein + Hexadecanoyl-phosphate (n-C16:0) in the cytosol. acyl acyl carrier protein phosphate acyltransferase C160, encoded by PP_1915 and PP_1912.
- Glycerol 3-phosphate + Hexadecanoyl-phosphate (n-C16:0) => 1-hexadecanoyl-sn-glycerol 3-phosphate + H+ + Phosphate in the cytosol. acyl phosphateglycerol 3 phosphate acyltransferase C160, encoded by PP_0391.
- 1-hexadecanoyl-sn-glycerol 3-phosphate + Palmitoyl-ACP (n-C16:0ACP) => Acyl carrier protein + 1,2-dihexadecanoyl-sn-glycerol 3-phosphate in the cytosol. 1 hexadecanoyl sn glycerol 3 phosphate O acyltransferase n C160 (EC 2.3.1.51), encoded by PP_1844 or PP_0058.
- CTP + H+ + 1,2-dihexadecanoyl-sn-glycerol 3-phosphate => CDP-1,2-dihexadecanoylglycerol + Diphosphate in the cytosol. CDP diacylglycerol synthetase n C160 (EC 2.7.7.41), encoded by PP_1596.
- CDP-1,2-dihexadecanoylglycerol + Glycerol 3-phosphate => CMP + H+ + Phosphatidylglycerophosphate (dihexadecanoyl, n-C16:0) in the cytosol. Phosphatidylglycerol synthase n C160 (EC 2.7.8.5), encoded by PP_4097.
- H2O + Phosphatidylglycerophosphate (dihexadecanoyl, n-C16:0) => Phosphatidylglycerol (dihexadecanoyl, n-C16:0) + Phosphate in the cytosol. phosphatidylglycerol phosphate phosphatase n C160 (EC 3.1.3.27), encoded by PP_0520.
- CDP-1,2-dihexadecanoylglycerol + L-Serine => CMP + H+ + Phosphatidylserine (dihexadecanoyl, n-C16:0) in the cytosol. Phosphatidylserine syntase n C160 (EC 2.7.8.8), encoded by PP_4677 or PP_3664.
- H+ + Phosphatidylserine (dihexadecanoyl, n-C16:0) => CO2 + Phosphatidylethanolamine (dihexadecanoyl, n-C16:0) in the cytosol. Phosphatidylserine decarboxylase n C160 (EC 4.1.1.65), encoded by PP_4908.
- H2O + 1,2-dihexadecanoyl-sn-glycerol 3-phosphate => 1,2-Diacyl-sn-glycerol (dihexadecanoyl, n-C16:0) + Phosphate in the cytosol. Phosphatidate phosphatase n C160 (EC 3.1.3.4), no gene assigned.
- 1,2-Diacyl-sn-glycerol (dihexadecanoyl, n-C16:0) + ATP => ADP + H+ + 1,2-dihexadecanoyl-sn-glycerol 3-phosphate in the cytosol. diacylglycerol kinase n C160 (EC 2.7.1.107), encoded by PP_1636 or PP_2125.
- H+ + Cis-hexadec-9-enoyl-[acyl-carrier protein] (n-C16:1) + Phosphate => Acyl carrier protein + Hexadecanoyl-phosphate (n-C16:1) in the cytosol. acyl acyl carrier protein phosphate acyltransferase C161, encoded by PP_1915 and PP_1912.
- Glycerol 3-phosphate + Hexadecanoyl-phosphate (n-C16:1) => 1-hexadec-9-enoyl-sn-glycerol 3-phosphate + H+ + Phosphate in the cytosol. acyl phosphateglycerol 3 phosphate acyltransferase C161, encoded by PP_0391.
- 1-hexadec-9-enoyl-sn-glycerol 3-phosphate + Cis-hexadec-9-enoyl-[acyl-carrier protein] (n-C16:1) => Acyl carrier protein + 1,2-dihexadec-9-enoyl-sn-glycerol 3-phosphate in the cytosol. 1 hexadec 7 enoyl sn glycerol 3 phosphate O acyltransferase n C161 (EC 2.3.1.51), encoded by PP_1844 or PP_0058.
- CTP + H+ + 1,2-dihexadec-9-enoyl-sn-glycerol 3-phosphate => CDP-1,2-dihexadec-9-enoylglycerol + Diphosphate in the cytosol. CDP diacylglycerol synthetase n C161 (EC 2.7.7.41), encoded by PP_1596.
- CDP-1,2-dihexadec-9-enoylglycerol + Glycerol 3-phosphate => CMP + H+ + Phosphatidylglycerophosphate (dihexadec-9-enoyl, n-C16:1) in the cytosol. Phosphatidylglycerol synthase n C161 (EC 2.7.8.5), encoded by PP_4097.
- H2O + Phosphatidylglycerophosphate (dihexadec-9-enoyl, n-C16:1) => Phosphatidylglycerol (dihexadec-9-enoyl, n-C16:1) + Phosphate in the cytosol. phosphatidylglycerol phosphate phosphatase n C161 (EC 3.1.3.27), encoded by PP_0520.
- CDP-1,2-dihexadec-9-enoylglycerol + L-Serine => CMP + H+ + Phosphatidylserine (dihexadec-9-enoyl, n-C16:1) in the cytosol. Phosphatidylserine syntase n C161 (EC 2.7.8.8), encoded by PP_4677 or PP_3664.
- H+ + Phosphatidylserine (dihexadec-9-enoyl, n-C16:1) => CO2 + Phosphatidylethanolamine (dihexadec-9enoyl, n-C16:1) in the cytosol. Phosphatidylserine decarboxylase n C161 (EC 4.1.1.65), encoded by PP_4908.
- H2O + 1,2-dihexadec-9-enoyl-sn-glycerol 3-phosphate => 1,2-Diacyl-sn-glycerol (dihexadec-9-enoyl, n-C16:1) + Phosphate in the cytosol. Phosphatidate phosphatase n C161 (EC 3.1.3.4), no gene assigned.
- 1,2-Diacyl-sn-glycerol (dihexadec-9-enoyl, n-C16:1) + ATP => ADP + H+ + 1,2-dihexadec-9-enoyl-sn-glycerol 3-phosphate in the cytosol. diacylglycerol kinase n C161 (EC 2.7.1.107), encoded by PP_1636.
- H+ + Octadecanoyl-ACP (n-C18:0ACP) + Phosphate => Acyl carrier protein + Octadecanoyl-phosphate (n-C18:0) in the cytosol. acyl acyl carrier protein phosphate acyltransferase C180, encoded by PP_1915 and PP_1912.
- Glycerol 3-phosphate + Octadecanoyl-phosphate (n-C18:0) => 1-octadecanoyl-sn-glycerol 3-phosphate + H+ + Phosphate in the cytosol. acyl phosphateglycerol 3 phosphate acyltransferase C180, encoded by PP_0391.
- 1-octadecanoyl-sn-glycerol 3-phosphate + Octadecanoyl-ACP (n-C18:0ACP) => Acyl carrier protein + 1,2-dioctadecanoyl-sn-glycerol 3-phosphate in the cytosol. 1 octadecanoyl sn glycerol 3 phosphate O acyltransferase n C180 (EC 2.3.1.51), encoded by PP_1844 or PP_0058.
- CTP + H+ + 1,2-dioctadecanoyl-sn-glycerol 3-phosphate => CDP-1,2-dioctadecanoylglycerol + Diphosphate in the cytosol. CDP diacylglycerol synthetase n C180 (EC 2.7.7.41), encoded by PP_1596.
- CDP-1,2-dioctadecanoylglycerol + Glycerol 3-phosphate => CMP + H+ + Phosphatidylglycerophosphate (dioctadecanoyl, n-C18:0) in the cytosol. Phosphatidylglycerol synthase n C180 (EC 2.7.8.5), encoded by PP_4097.
- H2O + Phosphatidylglycerophosphate (dioctadecanoyl, n-C18:0) => Phosphatidylglycerol (dioctadecanoyl, n-C18:0) + Phosphate in the cytosol. phosphatidylglycerol phosphate phosphatase n C180 (EC 3.1.3.27), encoded by PP_0520.
- CDP-1,2-dioctadecanoylglycerol + L-Serine => CMP + H+ + Phosphatidylserine (dioctadecanoyl, n-C18:0) in the cytosol. Phosphatidylserine syntase n C180 (EC 2.7.8.8), encoded by PP_3664 or PP_4677.
- H+ + Phosphatidylserine (dioctadecanoyl, n-C18:0) => CO2 + Phosphatidylethanolamine (dioctadecanoyl, n-C18:0) in the cytosol. Phosphatidylserine decarboxylase n C180 (EC 4.1.1.65), encoded by PP_4908.
- H2O + 1,2-dioctadecanoyl-sn-glycerol 3-phosphate => 1,2-Diacyl-sn-glycerol (dioctadecanoyl, n-C18:0) + Phosphate in the cytosol. Phosphatidate phosphatase n C180 (EC 3.1.3.4), no gene assigned.
- 1,2-Diacyl-sn-glycerol (dioctadecanoyl, n-C18:0) + ATP => ADP + H+ + 1,2-dioctadecanoyl-sn-glycerol 3-phosphate in the cytosol. diacylglycerol kinase n C180 (EC 2.7.1.107), encoded by PP_1636.
- H+ + Cis-octadec-11-enoyl-[acyl-carrier protein] (n-C18:1) + Phosphate => Acyl carrier protein + Octadecanoyl-phosphate (n-C18:1) in the cytosol. acyl acyl carrier protein phosphate acyltransferase C181, encoded by PP_1915 and PP_1912.
- Glycerol 3-phosphate + Octadecanoyl-phosphate (n-C18:1) => 1-octadec-11-enoyl-sn-glycerol 3-phosphate + H+ + Phosphate in the cytosol. acyl phosphateglycerol 3 phosphate acyltransferase C181, encoded by PP_0391.
- 1-octadec-11-enoyl-sn-glycerol 3-phosphate + Cis-octadec-11-enoyl-[acyl-carrier protein] (n-C18:1) => Acyl carrier protein + 1,2-dioctadec-11-enoyl-sn-glycerol 3-phosphate in the cytosol. 1 octadec 7 enoyl sn glycerol 3 phosphate O acyltransferase n C181 (EC 2.3.1.51), encoded by PP_1844 or PP_0058.
- CTP + H+ + 1,2-dioctadec-11-enoyl-sn-glycerol 3-phosphate => CDP-1,2-dioctadec-11-enoylglycerol + Diphosphate in the cytosol. CDP diacylglycerol synthetase n C181 (EC 2.7.7.41), encoded by PP_1596.
- CDP-1,2-dioctadec-11-enoylglycerol + Glycerol 3-phosphate => CMP + H+ + Phosphatidylglycerophosphate (dioctadec-11-enoyl, n-C18:1) in the cytosol. Phosphatidylglycerol synthase n C181 (EC 2.7.8.5), encoded by PP_4097.
- H2O + Phosphatidylglycerophosphate (dioctadec-11-enoyl, n-C18:1) => Phosphatidylglycerol (dioctadec-11-enoyl, n-C18:1) + Phosphate in the cytosol. phosphatidylglycerol phosphate phosphatase n C181 (EC 3.1.3.27), encoded by PP_0520.
- CDP-1,2-dioctadec-11-enoylglycerol + L-Serine => CMP + H+ + Phosphatidylserine (dioctadec-11-enoyl, n-C18:1) in the cytosol. Phosphatidylserine syntase n C181 (EC 2.7.8.8), encoded by PP_4677 or PP_3664.
- H+ + Phosphatidylserine (dioctadec-11-enoyl, n-C18:1) => CO2 + Phosphatidylethanolamine (dioctadec-11-enoyl, n-C18:1) in the cytosol. Phosphatidylserine decarboxylase n C181 (EC 4.1.1.65), encoded by PP_4908.
- H2O + 1,2-dioctadec-11-enoyl-sn-glycerol 3-phosphate => 1,2-Diacyl-sn-glycerol (dioctadec-11-enoyl, n-C18:1) + Phosphate in the cytosol. Phosphatidate phosphatase n C181 (EC 3.1.3.4), no gene assigned.
- 1,2-Diacyl-sn-glycerol (dioctadec-11-enoyl, n-C18:1) + ATP => ADP + H+ + 1,2-dioctadec-11-enoyl-sn-glycerol 3-phosphate in the cytosol. diacylglycerol kinase n C181 (EC 2.7.1.107), encoded by PP_1636.
- Applipoprotein + Phosphatidylethanolamine (dihexadecanoyl, n-C16:0) => 2-Acyl-sn-glycero-3-phosphoethanolamine (n-C16:0) + Lipoprotein in the compartment p. apolipoprotein N acyltransferase phosphatidylethanolamine periplasm, encoded by PP_4790 and PP_5226.
- Applipoprotein + Phosphatidylethanolamine (dihexadec-9enoyl, n-C16:1) => 2-Acyl-sn-glycero-3-phosphoethanolamine (n-C16:1) + Lipoprotein acylated C161 in the compartment p. apolipoprotein N acyltransferase phosphatidylethanolamine periplasm, encoded by PP_4790 and PP_5226.
- Applipoprotein + Phosphatidylethanolamine (dioctadecanoyl, n-C18:0) => 2-Acyl-sn-glycero-3-phosphoethanolamine (n-C18:0) + Lipoprotein acylated C180 in the compartment p. apolipoprotein N acyltransferase phosphatidylethanolamine periplasm, encoded by PP_4790 and PP_5226.
- Applipoprotein + Phosphatidylethanolamine (dioctadec-11-enoyl, n-C18:1) => 2-Acyl-sn-glycero-3-phosphoethanolamine (n-C18:1) + Lipoprotein acylated C181 in the compartment p. apolipoprotein N acyltransferase phosphatidylethanolamine periplasm, encoded by PP_4790 and PP_5226.
- Sn-Glycero-3-phosphoethanolamine + H2O => Ethanolamine + Glycerol 3-phosphate + H+ in the cytosol. Glycerophosphodiester phosphodiesterase Glycerophosphoethanolamine (EC 3.1.4.46), encoded by PP_2152.
- Dodecanoyl-ACP (n-C12:0ACP) + Glycerol 3-phosphate => 1-dodecanoyl-sn-glycerol 3-phosphate + Acyl carrier protein in the cytosol. glycerol 3 phosphate acyltransferase C120 (EC 2.3.1.15), encoded by PP_1520.
- Glycerol 3-phosphate + Myristoyl-ACP (n-C14:0ACP) => 1-tetradecanoyl-sn-glycerol 3-phosphate + Acyl carrier protein in the cytosol. glycerol 3 phosphate acyltransferase C140 (EC 2.3.1.15), encoded by PP_1520.
- Glycerol 3-phosphate + Cis-tetradec-7-enoyl-[acyl-carrier protein] (n-C14:1) => 1-tetradec-7-enoyl-sn-glycerol 3-phosphate + Acyl carrier protein in the cytosol. glycerol 3 phosphate acyltransferase C141 (EC 2.3.1.15), encoded by PP_1520.
- Glycerol 3-phosphate + Palmitoyl-ACP (n-C16:0ACP) => 1-hexadecanoyl-sn-glycerol 3-phosphate + Acyl carrier protein in the cytosol. glycerol 3 phosphate acyltransferase C160 (EC 2.3.1.15), encoded by PP_1520.
- Glycerol 3-phosphate + Cis-hexadec-9-enoyl-[acyl-carrier protein] (n-C16:1) => 1-hexadec-9-enoyl-sn-glycerol 3-phosphate + Acyl carrier protein in the cytosol. glycerol 3 phosphate acyltransferase C161 (EC 2.3.1.15), encoded by PP_1520.
- Glycerol 3-phosphate + Octadecanoyl-ACP (n-C18:0ACP) => 1-octadecanoyl-sn-glycerol 3-phosphate + Acyl carrier protein in the cytosol. glycerol 3 phosphate acyltransferase C180 (EC 2.3.1.15), encoded by PP_1520.
- Glycerol 3-phosphate + Cis-octadec-11-enoyl-[acyl-carrier protein] (n-C18:1) => 1-octadec-11-enoyl-sn-glycerol 3-phosphate + Acyl carrier protein in the cytosol. glycerol 3 phosphate acyltransferase C181 (EC 2.3.1.15), encoded by PP_1520.
- Glycerophosphoglycerol + H2O => Glycerol 3-phosphate + Glycerol + H+ in the cytosol. Glycerophosphodiester phosphodiesterase Glycerophosphoglycerol (EC 3.1.4.46), encoded by PP_2152.
- H2O + Phosphatidylglycerophosphate (didodecanoyl, n-C12:0) => Phosphatidylglycerol (didodecanoyl, n-C12:0) + Phosphate in the compartment p. phosphatidylglycerol phosphate phosphatase periplasm n C140 (EC 3.1.3.27), encoded by PP_0520.
- 2 Phosphatidylglycerol (didodecanoyl, n-C12:0) <=> Cardiolipin (tetradodecanoyl, n-C12:0) + Glycerol in the compartment p. cardiolipin synthase periplasmic n C120, encoded by PP_5364 or PP_3264.
- Cardiolipin (tetradodecanoyl, n-C12:0) + H2O => H+ + 1,2-didodecanoyl-sn-glycerol 3-phosphate + Phosphatidylglycerol (didodecanoyl, n-C12:0) in the compartment p. cardiolipin hydrolase periplasm n C120, no gene assigned.
- 2 Phosphatidylglycerol (ditetradecanoyl, n-C14:0) <=> Cardiolipin (tetratetradecanoyl, n-C14:0) + Glycerol in the compartment p. cardiolipin synthase periplasmic n C140, encoded by PP_3264 or PP_5364.
- Cardiolipin (tetratetradecanoyl, n-C14:0) + H2O => H+ + 1,2-ditetradecanoyl-sn-glycerol 3-phosphate + Phosphatidylglycerol (ditetradecanoyl, n-C14:0) in the compartment p. cardiolipin hydrolase periplasm n C140, no gene assigned.
- 2 Phosphatidylglycerol (ditetradec-7-enoyl, n-C14:1) <=> Cardiolipin (tetratetradec-7-enoyl, n-C14:1) + Glycerol in the compartment p. cardiolipin synthase periplasmic n C141, encoded by PP_5364 or PP_3264.
- Cardiolipin (tetratetradec-7-enoyl, n-C14:1) + H2O => H+ + 1,2-ditetradec-7-enoyl-sn-glycerol 3-phosphate + Phosphatidylglycerol (ditetradec-7-enoyl, n-C14:1) in the compartment p. cardiolipin hydrolase periplasm n C141, no gene assigned.
- 2 Phosphatidylglycerol (dihexadecanoyl, n-C16:0) <=> Cardiolipin (tetrahexadecanoyl, n-C16:0) + Glycerol in the compartment p. cardiolipin synthase periplasmic n C160, encoded by PP_5364 or PP_3264.
- Cardiolipin (tetrahexadecanoyl, n-C16:0) + H2O => H+ + 1,2-dihexadecanoyl-sn-glycerol 3-phosphate + Phosphatidylglycerol (dihexadecanoyl, n-C16:0) in the compartment p. cardiolipin hydrolase periplasm n C160, no gene assigned.
- Applipoprotein + Phosphatidylglycerol (dihexadecanoyl, n-C16:0) => 2-Acyl-sn-glycero-3-phosphoglycerol (n-C16:0) + Lipoprotein in the compartment p. apolipoprotein N acyltransferase phosphatidylglycerol periplasm, encoded by PP_4790 and PP_5226.
- H2O + Phosphatidylglycerol (dihexadecanoyl, n-C16:0) => 2-Acyl-sn-glycero-3-phosphoglycerol (n-C16:0) + H+ + Hexadecanoate (n-C16:0) in the compartment p. Phospholipase A1 phosphatidylglycerol n C160 periplasm (EC 3.1.1.32), no gene assigned.
- H2O + Phosphatidylglycerol (dihexadecanoyl, n-C16:0) => 1-Acyl-sn-glycero-3-phosphoglycerol (n-C16:0) + H+ + Hexadecanoate (n-C16:0) in the compartment p. Phospholipase A2 phosphatidylglycerol n C160 periplasm (EC 3.1.1.4), no gene assigned.
- 1-Acyl-sn-glycero-3-phosphoglycerol (n-C16:0) + H2O => Glycerophosphoglycerol + H+ + Hexadecanoate (n-C16:0) in the compartment p. Lysophospholipase L1 2 acylglycerophosphoglycerol n C160 periplasm (EC 3.1.1.5), encoded by PP_2318.
- 2 Phosphatidylglycerol (dihexadec-9-enoyl, n-C16:1) <=> Cardiolipin (tetrahexadec-9-enoyl, n-C16:1) + Glycerol in the compartment p. cardiolipin synthase periplasmic n C161, encoded by PP_5364 or PP_3264.
- Cardiolipin (tetrahexadec-9-enoyl, n-C16:1) + H2O => H+ + 1,2-dihexadec-9-enoyl-sn-glycerol 3-phosphate + Phosphatidylglycerol (dihexadec-9-enoyl, n-C16:1) in the compartment p. cardiolipin hydrolase periplasm n C161, no gene assigned.
- Applipoprotein + Phosphatidylglycerol (dihexadec-9-enoyl, n-C16:1) => 2-Acyl-sn-glycero-3-phosphoglycerol (n-C16:1) + Lipoprotein acylated C161 in the compartment p. apolipoprotein N acyltransferase phosphatidylglycerol periplasm, encoded by PP_4790 and PP_5226.
- H2O + Phosphatidylglycerol (dihexadec-9-enoyl, n-C16:1) => 2-Acyl-sn-glycero-3-phosphoglycerol (n-C16:1) + H+ + Hexadecenoate (n-C16:1) in the compartment p. Phospholipase A1 phosphatidylglycerol n C161 periplasm (EC 3.1.1.32), no gene assigned.
- H2O + Phosphatidylglycerol (dihexadec-9-enoyl, n-C16:1) => 1-Acyl-sn-glycero-3-phosphoglycerol (n-C16:1) + H+ + Hexadecenoate (n-C16:1) in the compartment p. Phospholipase A2 phosphatidylglycerol n C161 periplasm (EC 3.1.1.4), no gene assigned.
- 1-Acyl-sn-glycero-3-phosphoglycerol (n-C16:1) + H2O => Glycerophosphoglycerol + H+ + Hexadecenoate (n-C16:1) in the compartment p. Lysophospholipase L1 2 acylglycerophosphoglycerol n C161 periplasm (EC 3.1.1.5), encoded by PP_2318.
- 2 Phosphatidylglycerol (dioctadecanoyl, n-C18:0) <=> Cardiolipin (tetraoctadecanoyl, n-C18:0) + Glycerol in the compartment p. cardiolipin synthase periplasmic n C180, encoded by PP_5364 or PP_3264.
- Cardiolipin (tetraoctadecanoyl, n-C18:0) + H2O => H+ + 1,2-dioctadecanoyl-sn-glycerol 3-phosphate + Phosphatidylglycerol (dioctadecanoyl, n-C18:0) in the compartment p. cardiolipin hydrolase periplasm n C180, no gene assigned.
- Applipoprotein + Phosphatidylglycerol (dioctadecanoyl, n-C18:0) => 2-Acyl-sn-glycero-3-phosphoglycerol (n-C18:0) + Lipoprotein acylated C180 in the compartment p. apolipoprotein N acyltransferase phosphatidylglycerol periplasm, encoded by PP_4790 and PP_5226.
- H2O + Phosphatidylglycerol (dioctadecanoyl, n-C18:0) => 2-Acyl-sn-glycero-3-phosphoglycerol (n-C18:0) + H+ + Octadecanoate (n-C18:0) in the compartment p. Phospholipase A1 phosphatidylglycerol n C180 periplasm (EC 3.1.1.32), no gene assigned.
- H2O + Phosphatidylglycerol (dioctadecanoyl, n-C18:0) => 1-Acyl-sn-glycero-3-phosphoglycerol (n-C18:0) + H+ + Octadecanoate (n-C18:0) in the compartment p. Phospholipase A2 phosphatidylglycerol n C180 periplasm (EC 3.1.1.4), no gene assigned.
- 1-Acyl-sn-glycero-3-phosphoglycerol (n-C18:0) + H2O => Glycerophosphoglycerol + H+ + Octadecanoate (n-C18:0) in the compartment p. Lysophospholipase L1 2 acylglycerophosphoglycerol n C180 periplasm (EC 3.1.1.5), encoded by PP_2318.
- 2 Phosphatidylglycerol (dioctadec-11-enoyl, n-C18:1) <=> Cardiolipin (tetraoctadec-11-enoyl, n-C18:1) + Glycerol in the compartment p. cardiolipin synthase periplasmic n C181, encoded by PP_5364 or PP_3264.
- Cardiolipin (tetraoctadec-11-enoyl, n-C18:1) + H2O => H+ + 1,2-dioctadec-11-enoyl-sn-glycerol 3-phosphate + Phosphatidylglycerol (dioctadec-11-enoyl, n-C18:1) in the compartment p. cardiolipin hydrolase periplasm n C181, no gene assigned.
- Applipoprotein + Phosphatidylglycerol (dioctadec-11-enoyl, n-C18:1) => 2-Acyl-sn-glycero-3-phosphoglycerol (n-C18:1) + Lipoprotein acylated C181 in the compartment p. apolipoprotein N acyltransferase phosphatidylglycerol periplasm, encoded by PP_4790 and PP_5226.
- H2O + Phosphatidylglycerol (dioctadec-11-enoyl, n-C18:1) => 2-Acyl-sn-glycero-3-phosphoglycerol (n-C18:1) + H+ + Vaccenic acid in the compartment p. Phospholipase A1 phosphatidylglycerol n C181 periplasm (EC 3.1.1.32), no gene assigned.
- H2O + Phosphatidylglycerol (dioctadec-11-enoyl, n-C18:1) => 1-Acyl-sn-glycero-3-phosphoglycerol (n-C18:1) + H+ + Vaccenic acid in the compartment p. Phospholipase A2 phosphatidylglycerol n C181 periplasm (EC 3.1.1.4), no gene assigned.
- 1-Acyl-sn-glycero-3-phosphoglycerol (n-C18:1) + H2O => Glycerophosphoglycerol + H+ + Vaccenic acid in the compartment p. Lysophospholipase L1 2 acylglycerophosphoglycerol n C181 periplasm (EC 3.1.1.5), encoded by PP_2318.
- H2O + Phosphatidylglycerophosphate (ditetradecanoyl, n-C14:0) => Phosphatidylglycerol (ditetradecanoyl, n-C14:0) + Phosphate in the compartment p. phosphatidylglycerol phosphate phosphatase periplasm n C140 (EC 3.1.3.27), encoded by PP_0520.
- H2O + Phosphatidylglycerophosphate (ditetradec-7-enoyl, n-C14:1) => Phosphatidylglycerol (ditetradec-7-enoyl, n-C14:1) + Phosphate in the compartment p. phosphatidylglycerol phosphate phosphatase periplasm n C141 (EC 3.1.3.27), encoded by PP_0520.
- H2O + Phosphatidylglycerophosphate (dihexadecanoyl, n-C16:0) => Phosphatidylglycerol (dihexadecanoyl, n-C16:0) + Phosphate in the compartment p. phosphatidylglycerol phosphate phosphatase periplasm n C160 (EC 3.1.3.27), encoded by PP_0520.
- H2O + Phosphatidylglycerophosphate (dihexadec-9-enoyl, n-C16:1) => Phosphatidylglycerol (dihexadec-9-enoyl, n-C16:1) + Phosphate in the compartment p. phosphatidylglycerol phosphate phosphatase periplasm n C161 (EC 3.1.3.27), encoded by PP_0520.
- H2O + Phosphatidylglycerophosphate (dioctadecanoyl, n-C18:0) => Phosphatidylglycerol (dioctadecanoyl, n-C18:0) + Phosphate in the compartment p. phosphatidylglycerol phosphate phosphatase periplasm n C180 (EC 3.1.3.27), encoded by PP_0520.
- H2O + Phosphatidylglycerophosphate (dioctadec-11-enoyl, n-C18:1) => Phosphatidylglycerol (dioctadec-11-enoyl, n-C18:1) + Phosphate in the compartment p. phosphatidylglycerol phosphate phosphatase periplasm n C181 (EC 3.1.3.27), encoded by PP_0520.
- H2O + Phosphatidylethanolamine (dihexadecanoyl, n-C16:0) => 2-Acyl-sn-glycero-3-phosphoethanolamine (n-C16:0) + H+ + Hexadecanoate (n-C16:0) in the compartment p. Phospholipase A1 phosphatidylethanolamine n C160 periplasm (EC 3.1.1.32), no gene assigned.
- H2O + Phosphatidylethanolamine (dihexadec-9enoyl, n-C16:1) => 2-Acyl-sn-glycero-3-phosphoethanolamine (n-C16:1) + H+ + Hexadecenoate (n-C16:1) in the compartment p. Phospholipase A1 phosphatidylethanolamine n C161 periplasm (EC 3.1.1.32), no gene assigned.
- H2O + Phosphatidylethanolamine (dioctadecanoyl, n-C18:0) => 2-Acyl-sn-glycero-3-phosphoethanolamine (n-C18:0) + H+ + Octadecanoate (n-C18:0) in the compartment p. Phospholipase A1 phosphatidylethanolamine n C180 periplasm (EC 3.1.1.32), no gene assigned.
- H2O + Phosphatidylethanolamine (dioctadec-11-enoyl, n-C18:1) => 2-Acyl-sn-glycero-3-phosphoethanolamine (n-C18:1) + H+ + Vaccenic acid in the compartment p. Phospholipase A1 phosphatidylethanolamine n C181 periplasm (EC 3.1.1.32), no gene assigned.
- H2O + Phosphatidylethanolamine (dihexadecanoyl, n-C16:0) => 1-Acyl-sn-glycero-3-phosphoethanolamine (n-C16:0) + H+ + Hexadecanoate (n-C16:0) in the compartment p. Phospholipase A2 phosphatidylethanolamine n C160 periplasm (EC 3.1.1.4), no gene assigned.
- 1-Acyl-sn-glycero-3-phosphoethanolamine (n-C16:0) + H2O => Sn-Glycero-3-phosphoethanolamine + H+ + Hexadecanoate (n-C16:0) in the compartment p. Lysophospholipase L1 2 acylglycerophosphoethanolamine n C160 periplasm (EC 3.1.1.5), encoded by PP_2318.
- H2O + Phosphatidylethanolamine (dihexadec-9enoyl, n-C16:1) => 1-Acyl-sn-glycero-3-phosphoethanolamine (n-C16:1) + H+ + Hexadecenoate (n-C16:1) in the compartment p. Phospholipase A2 phosphatidylethanolamine n C161 periplasm (EC 3.1.1.4), no gene assigned.
- 1-Acyl-sn-glycero-3-phosphoethanolamine (n-C16:1) + H2O => Sn-Glycero-3-phosphoethanolamine + H+ + Hexadecenoate (n-C16:1) in the compartment p. Lysophospholipase L1 2 acylglycerophosphoethanolamine n C161 periplasm (EC 3.1.1.5), encoded by PP_2318.
- H2O + Phosphatidylethanolamine (dioctadecanoyl, n-C18:0) => 1-Acyl-sn-glycero-3-phosphoethanolamine (n-C18:0) + H+ + Octadecanoate (n-C18:0) in the compartment p. Phospholipase A2 phosphatidylethanolamine n C180 periplasm (EC 3.1.1.4), no gene assigned.
- 1-Acyl-sn-glycero-3-phosphoethanolamine (n-C18:0) + H2O => Sn-Glycero-3-phosphoethanolamine + H+ + Octadecanoate (n-C18:0) in the compartment p. Lysophospholipase L1 2 acylglycerophosphoethanolamine n C180 periplasm (EC 3.1.1.5), encoded by PP_2318.
- H2O + Phosphatidylethanolamine (dioctadec-11-enoyl, n-C18:1) => 1-Acyl-sn-glycero-3-phosphoethanolamine (n-C18:1) + H+ + Vaccenic acid in the compartment p. Phospholipase A2 phosphatidylethanolamine n C181 periplasm (EC 3.1.1.4), no gene assigned.
- 1-Acyl-sn-glycero-3-phosphoethanolamine (n-C18:1) + H2O => Sn-Glycero-3-phosphoethanolamine + H+ + Vaccenic acid in the compartment p. Lysophospholipase L1 2 acylglycerophosphoethanolamine n C181 periplasm (EC 3.1.1.5), encoded by PP_2318.